# Cardiolipin Biosynthesis CL(11:0/13:0/25:0/25:0) (SMP0183675)

Organism: Homo sapiens
Category: Metabolite Pathway / Metabolic

## Summary
Cardiolipin (CL) is an important component of the inner mitochondrial membrane where it constitutes about 20% of the total lipid composition. It is essential for the optimal function of numerous enzymes that are involved in mitochondrial energy metabolism (Wikipedia). Cardiolipin biosynthesis occurs mainly in the mitochondria, but there also exists an alternative synthesis route for CDP-diacylglycerol that takes place in the endoplasmic reticulum. This second route may supplement this pathway. All membrane-localized enzymes are coloured dark green in the image. First, dihydroxyacetone phosphate (or glycerone phosphate) from glycolysis is used by the cytosolic enzyme glycerol-3-phosphate dehydrogenase [NAD(+)] to synthesize sn-glycerol 3-phosphate. Second, the mitochondrial outer membrane enzyme glycerol-3-phosphate acyltransferase esterifies an acyl-group to the sn-1 position of sn-glycerol 3-phosphate to form 1-acyl-sn-glycerol 3-phosphate (lysophosphatidic acid or LPA). Third, the enzyme 1-acyl-sn-glycerol-3-phosphate acyltransferase converts LPA into phosphatidic acid (PA or 1,2-diacyl-sn-glycerol 3-phosphate) by esterifying an acyl-group to the sn-2 position of the glycerol backbone. PA is then transferred to the inner mitochondrial membrane to continue cardiolipin synthesis. Fourth, magnesium-dependent phosphatidate cytidylyltransferase catalyzes the conversion of PA into CDP-diacylglycerol. Fifth, CDP-diacylglycerol--glycerol-3-phosphate 3-phosphatidyltransferase synthesizes phosphatidylglycerophosphate (PGP). Sixth, phosphatidylglycerophosphatase and protein-tyrosine phosphatase dephosphorylates PGP to form phosphatidylglycerol (PG). Last, cardiolipin synthase catalyzes the synthesis of cardiolipin by transferring a phosphatidyl group from a second CDP-diacylglycerol to PG. It requires a divalent metal cation cofactor.

## Reactions among these elements
1. Dihydroxyacetone phosphate + NADH => Glycerol 3-phosphate + NAD; catalysed by Glycerol-3-phosphate dehydrogenase [NAD(+)], cytoplasmic (GPD1)

## Proteins
Glycerol-3-phosphate dehydrogenase [NAD(+)], cytoplasmic (GPD1, P21695); 1-Acyl-sn-glycerol-3-phosphate acyltransferase epsilon (AGPAT5, Q9NUQ2); Phosphatidate cytidylyltransferase 2 (CDS2, O95674); CDP-diacylglycerol--glycerol-3-phosphate 3-phosphatidyltransferase, mitochondrial (PGS1, Q32NB8); Phosphatidylglycerophosphatase and protein-tyrosine phosphatase 1 (PTPMT1, Q8WUK0); Cardiolipin synthase (CRLS1, Q9UJA2); Glycerol-3-phosphate acyltransferase

## Genes in the diagram
GPAM

## Metabolites
CDP-DG(25:0/25:0); Coenzyme A; Cytidine monophosphate; Cytidine triphosphate; Dihydroxyacetone phosphate; Glycerol 3-phosphate; Hydrogen Ion; NAD; NADH; PG(16:0/16:0); Phosphate; Pyrophosphate; Tridecanoyl-CoA; Undecanoyl-CoA; Water

## References
PMID 16678169, PMID 21173190, PMID 22409430, PMID 18238778, PMID 24549054, PMID 7772607, PMID 14702039, PMID 17974005